Pyruvate metabolism - Capnocytophaga sp. FDAARGOS_737
KEGG pathway capf00620
Organism: Capnocytophaga sp. FDAARGOS_737 (Prokaryotes > Bacteria > Bacteroidota > Capnocytophaga)
Derived from the reference map by orthology, which does not show that the pathway is active here.
Only part of this genome's gene assignments is listed here.
Class: Metabolism > Carbohydrate metabolism

## Pyruvate oxidation, pyruvate => acetyl-CoA (module M00307, complete in this genome)
1) Pyruvate + Thiamin diphosphate => 2-(alpha-Hydroxyethyl)thiamine diphosphate. Pyruvate + Thiamin diphosphate <=> 2-(alpha-Hydroxyethyl)thiamine diphosphate + CO2 (R00014, EC 1.2.4.1). Catalysed by pyruvate dehydrogenase E1 component subunit alpha: pdhA (FOC45_06420); pyruvate dehydrogenase E1 component subunit beta: FOC45_00135.
2) 2-(alpha-Hydroxyethyl)thiamine diphosphate + Enzyme N6-(lipoyl)lysine <=> [Dihydrolipoyllysine-residue acetyltransferase] S-acetyldihydrolipoyllysine + Thiamin diphosphate (R03270, EC 1.2.4.1). Catalysed by pyruvate dehydrogenase E1 component subunit alpha: pdhA; pyruvate dehydrogenase E1 component subunit beta: FOC45_00135.
3) [Dihydrolipoyllysine-residue acetyltransferase] S-acetyldihydrolipoyllysine <=> Acetyl-CoA + Enzyme N6-(dihydrolipoyl)lysine. Acetyl-CoA + Enzyme N6-(dihydrolipoyl)lysine <=> CoA + [Dihydrolipoyllysine-residue acetyltransferase] S-acetyldihydrolipoyllysine (R02569, EC 2.3.1.12). Catalysed by pyruvate dehydrogenase E2 component (dihydrolipoyllysine-residue acetyltransferase): FOC45_06425.
  Alternative to steps 1-3: Pyruvate => Acetyl-CoA. Pyruvate + CoA + NAD+ <=> Acetyl-CoA + CO2 + NADH + H+ (R00209, EC 1.2.1.104). Catalysed by pyruvate dehydrogenase E1 component subunit alpha: pdhA; pyruvate dehydrogenase E1 component subunit beta: FOC45_00135; dihydrolipoyl dehydrogenase: lpdA (FOC45_05195), lpdA (FOC45_07765); pyruvate dehydrogenase E2 component (dihydrolipoyllysine-residue acetyltransferase): FOC45_06425.
4) Enzyme N6-(dihydrolipoyl)lysine <=> Enzyme N6-(lipoyl)lysine. Enzyme N6-(dihydrolipoyl)lysine + NAD+ <=> Enzyme N6-(lipoyl)lysine + NADH + H+ (R07618, EC 1.8.1.4). Catalysed by dihydrolipoyl dehydrogenase: lpdA.

## Phosphate acetyltransferase-acetate kinase pathway, acetyl-CoA => acetate (module M00579, complete in this genome)
1) Acetyl-CoA <=> Acetyl phosphate. Acetyl-CoA + Orthophosphate <=> CoA + Acetyl phosphate (R00230, EC 2.3.1.8). Catalysed by phosphate acetyltransferase: FOC45_06135.
2) Acetyl phosphate <=> Acetate. ATP + Acetate <=> ADP + Acetyl phosphate (R00315, EC 2.7.2.1). Catalysed by acetate kinase: FOC45_06140.

## Further reactions
  (S)-Malate <=> Pyruvate + CO2. (S)-Malate + NADP+ <=> Pyruvate + CO2 + NADPH + H+ (R00216, EC 1.1.1.40). Catalysed by malate dehydrogenase (oxaloacetate-decarboxylating)(NADP+): FOC45_00080.
  Oxaloacetate <=> (S)-Malate. (S)-Malate + NAD+ <=> Oxaloacetate + NADH + H+ (R00342, EC 1.1.1.37). Catalysed by malate dehydrogenase: FOC45_07995.
  Phosphoenolpyruvate => Pyruvate. ATP + Pyruvate <=> ADP + Phosphoenolpyruvate (R00200, EC 2.7.1.40). Catalysed by pyruvate kinase: pyk (FOC45_01190).
  Pyruvate => Acetate. Pyruvate + Ubiquinone + H2O <=> Acetate + Ubiquinol + CO2 (R03145, EC 1.2.5.1). Catalysed by pyruvate dehydrogenase (quinone): FOC45_10575.
  Acetyl-CoA => Malonyl-CoA. ATP + Acetyl-CoA + HCO3- <=> ADP + Orthophosphate + Malonyl-CoA (R00742, EC 6.4.1.2). Catalysed by acetyl-CoA carboxylase, biotin carboxylase subunit: accC (FOC45_02485); acetyl-CoA carboxylase carboxyl transferase subunit alpha: FOC45_02735; acetyl-CoA carboxylase carboxyl transferase subunit beta: FOC45_10435; acetyl-CoA carboxylase biotin carboxyl carrier protein: accB (FOC45_02480).
  Pyruvate <=> (R)-Lactate. (R)-Lactate + Quinone <=> Pyruvate + Hydroquinone (R11591, EC 1.1.5.12). Catalysed by D-lactate dehydrogenase (quinone): FOC45_07885.
  (R)-Lactate <=> Pyruvate. (R)-Lactate + NAD+ <=> Pyruvate + NADH + H+ (R00704, EC 1.1.1.28). Catalysed by D-lactate dehydrogenase (quinone): FOC45_07885.
  Oxaloacetate <=> Phosphoenolpyruvate. ATP + Oxaloacetate <=> ADP + Phosphoenolpyruvate + CO2 (R00341, EC 4.1.1.49). Catalysed by phosphoenolpyruvate carboxykinase (ATP): pckA (FOC45_06510).
  Phosphoenolpyruvate => Pyruvate. Nucleoside triphosphate + Pyruvate <=> NDP + Phosphoenolpyruvate (R02320, EC 2.7.1.40). Catalysed by pyruvate kinase: pyk.
  (S)-Malate <=> Fumarate. (S)-Malate <=> Fumarate + H2O (R01082, EC 4.2.1.2). Catalysed by fumarate hydratase, class II: fumC (FOC45_07265).
  (S)-Lactate => Pyruvate. (S)-Lactate + 2 Ferricytochrome c <=> Pyruvate + 2 Ferrocytochrome c + 2 H+ (R00196, EC 1.1.2.3). Catalysed by L-lactate dehydrogenase (cytochrome): FOC45_06410.

## Modules complete in this genome
  Phosphate acetyltransferase-acetate kinase pathway, acetyl-CoA => acetate (M00579)
  Pyruvate oxidation, pyruvate => acetyl-CoA (M00307)
